One subsystem of allOutput (diCenzo-GC/S_meliloti_pSymA_swapping), a genome-scale metabolic model of an organism or community that the file does not name: 6 reactions and 8 genes.
The model file names no subsystems; reactions are grouped by the subsystem or pathway that their identifiers have in BiGG, VMH, KEGG or MetaCyc, so a group may be only a fragment of its pathway.

reaction | equation | compartment | EC | gene rule | PMID
L-Lysine carboxy-lyase | H+ + L-Lysine -> CO2 + Cadaverine | cytosol | 4.1.1.18 | Annotation_Ak83.CDS.13737 | -
L-Pipecolate:oxygen 1,6-oxidoreductase | O2 + L-Pipecolate -> H2O2 + delta1-Piperideine-6-L-carboxylate | cytosol | 1.5.3.7 | Annotation_Ak83.CDS.12998 | -
L-Lysine 2,3-aminomutase | L-Lysine <-> L-beta-Lysine | cytosol | 5.4.3.2 | Annotation_Ak83.CDS.14415 or (Annotation_Ak83.CDS.9003) | -
Butanoyl-CoA:(acceptor) 2,3-oxidoreductase | NADH + H+ + Crotonyl-CoA -> NAD + Butyryl-CoA | cytosol | 1.3.1.44, 1.3.8.1 | Annotation_Ak83.CDS.8535 or Annotation_Ak83.CDS.13040 or Annotation_Ak83.CDS.7779 | -
5-Aminopentanamide amidohydrolase | H2O + 5-Aminopentanamide -> NH3 + 5-Aminopentanoate | cytosol | 3.5.1.30 | Annotation_Ak83.CDS.13349 | -
6-Amino-2-oxohexanoate cyclation | 2-Oxo-6-aminocaproate -> H2O + H+ + delta1-Piperideine-2-carboxylate | cytosol | - | unknown gene (can also be spontaneous) | -

Subsystem: Lysine degradation